Cysteine metabolism in Saccharomyces cerevisiae
Subsystem of Lahtvee2016 - Automatically generated model for S. cerevisiae - etoh20_3 (BioModels MODEL1511100002), a genome-scale metabolic model of Saccharomyces cerevisiae. It holds 9 reactions.

- ADP + sulfate => 5'-adenylyl sulfate + phosphate in the cytosol. ADP-sulfurylase (EC 2.7.7.5), no gene assigned.
- 5'-adenylyl sulfate + ATP => ADP + 3'-phospho-5'-adenylyl sulfate in the cytosol. Adenylyl-sulfate kinase (EC 2.7.1.25), no gene assigned.
- 3'-phospho-5'-adenylyl sulfate + reduced thioredoxin => adenosine 3',5'-bisphosphate + sulfite + oxidized thioredoxin in the cytosol. Phosphoadenosine phosphosulfate reductase (EC 1.8.4.8), no gene assigned.
- adenosine 3',5'-bisphosphate + H2O => AMP + phosphate in the cytosol. 3'(2'),5'-bisphosphate nucleotidase (EC 3.1.3.7), no gene assigned.
- 3 NADPH + sulfite <=> 3 NADP(+) + H2S + 3 H2O in the cytosol. Sulfite reductase [NADPH] subunit beta (EC 1.8.1.2), no gene assigned.
- O-acetyl-L-serine + H2S => acetate + L-cysteine in the cytosol. Putative cysteine synthase (EC 2.5.1.47), no gene assigned.
- acetyl-CoA + L-homoserine <=> CoA + O-acetyl-L-homoserine in the cytosol. Homoserine O-acetyltransferase (EC 2.3.1.31), no gene assigned.
- ATP + sulfate => 5'-adenylyl sulfate + diphosphate in the cytosol. Sulfate adenylyltransferase (EC 2.7.7.4), no gene assigned.
- acetyl-CoA + L-serine => CoA + O-acetyl-L-serine in the cytosol. Serine transacetylase (EC 2.3.1.30), no gene assigned.